P3_C5 (Mvgnu/glyclact): Purine metabolism
Organism: an organism or community that the file does not name
9 reactions and 6 genes.
The model file names no subsystems; reactions are grouped by the subsystem or pathway that their identifiers have in BiGG, VMH, KEGG or MetaCyc, so a group may be only a fragment of its pathway.

reaction | equation | compartment | EC | gene rule | PMID
AGPOP: DGTP:pyruvate 2-O-phosphotransferase, cytosol | DGDP + H+ + Phosphoenolpyruvate => DGTP + Pyruvate | cytosol | 2.7.1.40 | BDJHCADA_03153 | -
ANTDR | ATP + Reduced FMN => DATP + FMN C17H19N4O9P + H2O | cytosol | - | BDJHCADA_05722 | -
DADNK: Deoxyadenosine kinase | ATP + Deoxyadenosine => ADP + DAMP + H+ | cytosol | 2.7.1.145, 2.7.1.74, 2.7.1.76 | BDJHCADA_03257 | -
DGNSK: Deoxyguanosine kinase | ATP + Deoxyguanosine => ADP + DGMP + H+ | cytosol | 2.7.1.113, 2.7.1.145, 2.7.1.74 | BDJHCADA_03256 | -
GDPDPKE | ATP + GTP + 6 H+ => AMP + PppGpp | cytosol | - | BDJHCADA_04676 | -
GDTPR | H2O + PppGpp => 8 H+ + Phosphate + Guanosine 3',5'-bis(diphosphate) | cytosol | - | BDJHCADA_04676 | -
NDPK9: Nucleoside diphosphate kinase  ATPIDP | ATP + IDP <=> ADP + ITP | cytosol | 2.7.4.6 | BDJHCADA_01937 | -
RNTR2_2 | Reduced FMN + GTP => DGTP + FMN C17H19N4O9P + H2O | cytosol | - | BDJHCADA_05722 | -
r0280: DATP:pyruvate O2-phosphotransferase Purine metabolism EC:2.7.1.40 | DADP + H+ + Phosphoenolpyruvate => DATP + Pyruvate | cytosol | 2.7.1.40 | BDJHCADA_03153 | -

Genes: BDJHCADA_03153, BDJHCADA_05722, BDJHCADA_03257, BDJHCADA_03256, BDJHCADA_04676, BDJHCADA_01937